# Selenocompound metabolism - Acinetobacter baumannii LAC-4
KEGG pathway abal00450
Organism: Acinetobacter baumannii LAC-4 (Prokaryotes > Bacteria > other Gammaproteobacteria > Acinetobacter)
Derived from the reference map by orthology, which does not show that the pathway is active here.
Class: Metabolism > Metabolism of other amino acids

## Reactions
  L-Selenocysteine => L-Alanine + Hydrogen selenide. L-Selenocysteine + Reduced acceptor <=> Hydrogen selenide + L-Alanine + Acceptor (R03599, EC 4.4.1.16). Catalysed by cysteine desulfurase / selenocysteine lyase: ABLAC_22530.
  Selenate => Adenylyl selenate. ATP + Selenate <=> Diphosphate + Adenylyl selenate (R04929, EC 2.7.7.4). Catalysed by sulfate adenylyltransferase subunit 1: ABLAC_17720; sulfate adenylyltransferase subunit 2: ABLAC_17710.
  L-Selenocystathionine => Selenohomocysteine. L-Selenocystathionine + H2O <=> Selenohomocysteine + Ammonia + Pyruvate (R04941, EC 4.4.1.13). Catalysed by cysteine-S-conjugate beta-lyase: ABLAC_04260.
  Selenohomocysteine => L-Selenomethionine. Selenohomocysteine + 5-Methyltetrahydropteroyltri-L-glutamate <=> L-Selenomethionine + Tetrahydropteroyltri-L-glutamate (R09365, EC 2.1.1.13, 2.1.1.14). Catalysed by 5-methyltetrahydrofolate--homocysteine methyltransferase: ABLAC_17390; 5-methyltetrahydropteroyltriglutamate--homocysteine methyltransferase: ABLAC_31100.
  L-Selenomethionine => Selenomethionyl-tRNA(Met). ATP + L-Selenomethionine + tRNA(Met) <=> AMP + Diphosphate + Selenomethionyl-tRNA(Met) (R04773, EC 6.1.1.10). Catalysed by methionyl-tRNA synthetase: ABLAC_30710.
